Generic genome-scale metabolic model of Homo sapiens (lalith747/se23ucab012-imat-metabolic-pipeline): Transport reactions (part 10 of 22)
Organism: Homo sapiens
4018 reactions and 538 genes.

- THF [cytosol] <=> THF [mitochondria]. transport of THF (cytosol to mitochondria), no gene assigned.
- THF [cytosol] <=> THF [lysosome]. transport of THF (cytosol to lysosome), no gene assigned.
- taurocholate [extracellular] <=> taurocholate [cytosol]. Bile Acid Intracellular Transport (EC 6.2.1.5), no gene assigned.
- taurocholate [peroxisome] <=> taurocholate [cytosol]. Bile Acid Intracellular Transport (EC 3.2.1.26), no gene assigned.
- prostaglandin G2 [cytosol] <=> prostaglandin G2 [endoplasmic reticulum]. transport of prostaglandin G2 (cytosol to endoplasmic reticulum), no gene assigned.
- prostaglandin G2 [cytosol] <=> prostaglandin G2 [extracellular]. transport of prostaglandin G2 (cytosol to extracellular), encoded by SLC22A10. PMID 12883891, 12856180, 11023036, 1554704, 18021224, 4553030, 793184, 8725559, 8781017, 12739169.
- prostaglandin F2beta [cytosol] <=> prostaglandin F2beta [extracellular]. transport of prostaglandin F2beta (cytosol to extracellular), encoded by SLC22A10. PMID 12883891, 12856180, 11023036, 1554704, 18021224, 4553030, 793184, 8725559, 8781017, 12739169.
- prostaglandin F1alpha [cytosol] <=> prostaglandin F1alpha [extracellular]. transport of prostaglandin F1alpha (cytosol to extracellular), encoded by SLC22A10. PMID 12883891, 12856180, 11023036, 1554704, 18021224, 4553030, 793184, 8725559, 8781017, 12739169.
- prostaglandin E3 [cytosol] <=> prostaglandin E3 [extracellular]. transport of prostaglandin E3 (cytosol to extracellular), no gene assigned. PMID 12883891, 12856180, 11023036, 1554704, 18021224, 4553030, 793184, 8725559, 8781017, 12739169.
- L-lactate [extracellular] + prostaglandin E3 [cytosol] <=> L-lactate [cytosol] + prostaglandin E3 [extracellular]. Transport of Prostaglandin E3, Lactate Antiport, no gene assigned. PMID 11997326.
- L-lactate [cytosol] => L-lactate [mitochondria]. Transport of L-Lactate via Diffusion, Mitochondrial (EC 2.3.1.21), no gene assigned. PMID 12096044, 16126913, 9733774.
- H+ [cytosol] + L-lactate [cytosol] <=> H+ [mitochondria] + L-lactate [mitochondria]. transport of L-lactate (cytosol to mitochondria), encoded by SLC16A1. PMID 12811560, 18305372.
- H+ [cytosol] + L-lactate [cytosol] <=> H+ [peroxisome] + L-lactate [peroxisome]. transport of L-lactate (cytosol to peroxisome), encoded by SLC16A1. PMID 12739169, 18305372.
- L-lactate [peroxisome] => L-lactate [cytosol]. Lactate Transport, encoded by PXMP2. PMID 17173541, 19352492. PXMP2 forms a non-selective pore in the peroxisomal membrane; Pxmp2-/- mice keep part of this permeability (PMID:19352492)
- H+ [extracellular] + L-lactate [extracellular] <=> H+ [cytosol] + L-lactate [cytosol]. transport of L-lactate (cytosol to extracellular), encoded by SLC16A8 or SLC16A7 or SLC16A3 or SLC16A1 or SLC16A4 or SLC16A5. PMID 12739169, 18305372, 11101640, 23935841, 31719150.
- L-lactate [cytosol] + pyruvate [extracellular] <=> L-lactate [extracellular] + pyruvate [cytosol]. transport of L-lactate and pyruvate (cytosol to extracellular), encoded by SLC16A8 or SLC16A7 or SLC16A3 or SLC16A1 or SLC16A4 or SLC16A5. PMID 12739169.
- formate [extracellular] + L-lactate [cytosol] <=> formate [cytosol] + L-lactate [extracellular]. transport of formate and L-lactate (cytosol to extracellular), encoded by SLC16A8 or SLC16A7 or SLC16A3 or SLC16A1 or SLC16A4 or SLC16A5. PMID 12739169.
- formate [cytosol] <=> formate [endoplasmic reticulum]. transport of formate (cytosol to endoplasmic reticulum), encoded by SLC19A1. PMID 11300510, 16171773, 18288723, 3768436, 911815.
- formate [cytosol] <=> formate [mitochondria]. transport of formate (cytosol to mitochondria), encoded by SLC19A1. PMID 11300510, 16171773, 18288723, 3768436, 911815.
- formate [cytosol] + pyruvate [extracellular] <=> formate [extracellular] + pyruvate [cytosol]. transport of formate and pyruvate (cytosol to extracellular), encoded by SLC16A8 or SLC16A7 or SLC16A1 or SLC16A4 or SLC16A5. PMID 12739169.
- formate [cytosol] + propanoate [extracellular] <=> formate [extracellular] + propanoate [cytosol]. transport of formate and propanoate (cytosol to extracellular), encoded by SLC16A1 or SLC16A4 or SLC16A5. PMID 12739169.
- butyrate [cytosol] + formate [extracellular] <=> butyrate [extracellular] + formate [cytosol]. transport of butyrate and formate (cytosol to extracellular), encoded by SLC16A4 or SLC16A5. PMID 12739169.
- butyrate [cytosol] + propanoate [extracellular] <=> butyrate [extracellular] + propanoate [cytosol]. transport of butyrate and propanoate (cytosol to extracellular), encoded by SLC16A7 or SLC16A1 or SLC16A4 or SLC16A5. PMID 12739169.
- butyrate [extracellular] + L-lactate [cytosol] <=> butyrate [cytosol] + L-lactate [extracellular]. transport of butyrate and L-lactate (cytosol to extracellular), encoded by SLC16A8 or SLC16A7 or SLC16A3 or SLC16A1 or SLC16A4 or SLC16A5. PMID 12739169.
- butyrate [cytosol] + retinoate [extracellular] <=> butyrate [extracellular] + retinoate [cytosol]. transport of butyrate and retinoate (cytosol to extracellular), encoded by SLC16A4 or SLC16A5. PMID 12739169.
- butyrate [extracellular] + Na+ [extracellular] <=> butyrate [cytosol] + Na+ [cytosol]. Butyrate Transport by Smct1, encoded by SLC5A8.
- butyrate [extracellular] + H+ [extracellular] <=> butyrate [cytosol] + H+ [cytosol]. Butyrate Transport via Proton Symport, Reversible, encoded by SLC16A1. PMID 10510291, 11827462, 12739169, 7835905, 8476015, 9508842, 9649795, 9824713.
- formate [cytosol] + retinoate [extracellular] <=> formate [extracellular] + retinoate [cytosol]. transport of formate and retinoate (cytosol to extracellular), encoded by SLC16A4 or SLC16A5. PMID 12739169.
- propanoate [cytosol] + retinoate [extracellular] <=> propanoate [extracellular] + retinoate [cytosol]. transport of propanoate and retinoate (cytosol to extracellular), encoded by SLC16A8 or SLC16A4 or SLC16A5. PMID 12739169.
- propanoate [extracellular] => propanoate [cytosol]. Propionate Transport, Diffusion, no gene assigned. PMID 8135845.
- propanoate [cytosol] => propanoate [mitochondria]. Propionate Transport, Diffusion, no gene assigned. PMID 8135845.
- propanoate [cytosol] + pyruvate [extracellular] <=> propanoate [extracellular] + pyruvate [cytosol]. transport of propanoate and pyruvate (cytosol to extracellular), encoded by SLC16A8 or SLC16A7 or SLC16A3 or SLC16A1 or SLC16A4 or SLC16A5. PMID 12739169.
- L-lactate [cytosol] + propanoate [extracellular] <=> L-lactate [extracellular] + propanoate [cytosol]. transport of L-lactate and propanoate (cytosol to extracellular), encoded by SLC16A8 or SLC16A7 or SLC16A3 or SLC16A1 or SLC16A4 or SLC16A5. PMID 12739169.
- L-lactate [cytosol] + retinoate [extracellular] <=> L-lactate [extracellular] + retinoate [cytosol]. transport of L-lactate and retinoate (cytosol to extracellular), encoded by SLC16A8 or SLC16A7 or SLC16A3 or SLC16A1 or SLC16A4 or SLC16A5. PMID 12739169.
- L-lactate [extracellular] + Na+ [extracellular] => L-lactate [cytosol] + Na+ [cytosol]. transport of L-lactate (cytosol to extracellular), encoded by SLC5A8.
- L-lactate [cytosol] + urate [extracellular] => L-lactate [extracellular] + urate [cytosol]. transport of L-lactate and urate (cytosol to extracellular), encoded by SLC22A12.
- 15-keto-prostaglandin F2alpha [cytosol] + L-lactate [extracellular] <=> 15-keto-prostaglandin F2alpha [extracellular] + L-lactate [cytosol]. Transport of 15-Keto-Prostaglandin F2A, Lactate Antiport (EC 3.1.1.4), no gene assigned. PMID 11997326.
- L-lactate [extracellular] + prostaglandin A2 [cytosol] <=> L-lactate [cytosol] + prostaglandin A2 [extracellular]. Transport of Prostaglandin A2, Lactate Antiport, no gene assigned. PMID 11997326.
- L-lactate [extracellular] + prostaglandin J2 [cytosol] <=> L-lactate [cytosol] + prostaglandin J2 [extracellular]. Transport of Prostaglandin J2, Lactate Antiport, no gene assigned. PMID 11997326.
- 6-oxo-prostaglandin F1alpha [cytosol] + L-lactate [extracellular] <=> 6-oxo-prostaglandin F1alpha [extracellular] + L-lactate [cytosol]. Transport of 6-Oxo-Prostaglandin F1Alpha, Lactate Antiport, no gene assigned. PMID 11997326.
- 15-deoxy-delta-12,14-PGD2 [cytosol] + L-lactate [extracellular] <=> 15-deoxy-delta-12,14-PGD2 [extracellular] + L-lactate [cytosol]. Transport of 15-Deoxy-Pgd2, Antiport with Lactate, no gene assigned. PMID 11997326.
- prostaglandin J2 [cytosol] <=> prostaglandin J2 [extracellular]. Transport of Prostaglandin J2, Diffusion, no gene assigned.
- prostaglandin A2 [cytosol] <=> prostaglandin A2 [extracellular]. transport of prostaglandin A2 (cytosol to extracellular), no gene assigned. PMID 12883891, 12856180, 11023036, 1554704, 18021224, 4553030, 793184, 8725559, 8781017, 12739169.
- ATP [cytosol] + H2O [cytosol] + urate [cytosol] => ADP [cytosol] + H+ [cytosol] + Pi [cytosol] + urate [extracellular]. transport of urate (cytosol to extracellular), encoded by ABCC4. PMID 16586096.
- urate [extracellular] => urate [cytosol]. transport of urate (cytosol to extracellular), encoded by SLC2A9.
- retinoate [cytosol] <=> retinoate [extracellular]. transport of retinoate (cytosol to extracellular), no gene assigned.
- retinoate [cytosol] => retinoate [endoplasmic reticulum]. transport of retinoate (cytosol to endoplasmic reticulum), no gene assigned.
- Na+ [extracellular] + propanoate [extracellular] <=> Na+ [cytosol] + propanoate [cytosol]. Propionate Transport by Smct1, encoded by SLC5A8.
- Na+ [extracellular] + pyruvate [extracellular] <=> Na+ [cytosol] + pyruvate [cytosol]. Pyruvate Transport by Smct1, encoded by SLC5A8.
- chloride [extracellular] + 2 formate [cytosol] => chloride [cytosol] + 2 formate [extracellular]. transport of chloride and formate (cytosol to extracellular), encoded by SLC26A4.
- 2 chloride [extracellular] + formate [cytosol] => 2 chloride [cytosol] + formate [extracellular]. transport of chloride and formate (cytosol to extracellular), encoded by SLC26A6.
- formate [cytosol] <=> formate [nucleus]. transport of formate (cytosol to nucleus), no gene assigned.
- prostaglandin E3 [nucleus] <=> prostaglandin E3 [cytosol]. Transport of Prostaglandin E3, Intracellular, no gene assigned.
- prostaglandin D3 [cytosol] <=> prostaglandin D3 [extracellular]. transport of prostaglandin D3 (cytosol to extracellular), encoded by SLC22A10. PMID 12883891, 12856180, 11023036, 1554704, 18021224, 4553030, 793184, 8725559, 8781017, 12739169.
- arachidonate [extracellular] + Na+ [extracellular] => arachidonate [cytosol] + Na+ [cytosol]. transport of arachidonate (cytosol to extracellular) (EC 6.2.1.-), encoded by SLC27A6 or SLC27A1 or SLC27A3 or SLC27A4.
- arachidonate [extracellular] + ATP [cytosol] + CoA [cytosol] => AMP [cytosol] + arachidonoyl-CoA [cytosol] + PPi [cytosol]. Arachidonate (N-C18:1) Transport by FATP, encoded by SLC27A1 or SLC27A4.
- arachidonoyl-CoA [cytosol] <=> arachidonoyl-CoA [peroxisome]. Fatty Acid Intracellular Transport (EC 2.3.1.21), no gene assigned.
- arachidonoyl-CoA [cytosol] + ATP [cytosol] + H2O [cytosol] => ADP [cytosol] + arachidonoyl-CoA [peroxisome] + H+ [cytosol] + Pi [cytosol]. transport of arachidonyl-CoA (cytosol to peroxisome), encoded by IDH3G or PDZD4 or ABCD1 or PNCK or BCAP31. PMID 18619829.
- 2 chloride [extracellular] + Na+ [extracellular] + NH4+ [extracellular] => 2 chloride [cytosol] + Na+ [cytosol] + NH4+ [cytosol]. transport of chloride (cytosol to extracellular), encoded by SLC12A2 or SLC12A1.
- chloride [extracellular] + NH4+ [extracellular] => chloride [cytosol] + NH4+ [cytosol]. transport of chloride (cytosol to extracellular), encoded by SLC12A7 or SLC12A4 or SLC12A6.
- chloride [extracellular] + iodide [cytosol] => chloride [cytosol] + iodide [extracellular]. transport of chloride and iodide (cytosol to extracellular), encoded by SLC26A4. PMID 15155570, 18565999.
- iodide [extracellular] + 2 Na+ [extracellular] => iodide [cytosol] + 2 Na+ [cytosol]. transport of iodide (cytosol to extracellular), encoded by SLC5A5. PMID 9341168, 12488351.
- iodide [cytosol] <=> iodide [endoplasmic reticulum]. transport of iodide (cytosol to endoplasmic reticulum), no gene assigned.
- iodide [cytosol] => iodide [extracellular]. transport of iodide (cytosol to extracellular), encoded by SLC5A8.
- chloride [extracellular] + guanidinoacetate [extracellular] + 2 Na+ [extracellular] => chloride [cytosol] + guanidinoacetate [cytosol] + 2 Na+ [cytosol]. Transport of Guanidinoacetic Acid, no gene assigned.
- guanidinoacetate [extracellular] <=> guanidinoacetate [cytosol]. Transport of Guanidinoacetic Acid, no gene assigned.
- beta-alanine [extracellular] + chloride [extracellular] + 2 Na+ [extracellular] => beta-alanine [cytosol] + chloride [cytosol] + 2 Na+ [cytosol]. transport of beta-alanine and chloride (cytosol to extracellular), encoded by SLC6A6 or SLC6A14.
- beta-alanine [cytosol] <=> beta-alanine [mitochondria]. transport of beta-alanine (cytosol to mitochondria), no gene assigned. PMID 10721894, 11787643, 12269802, 12504794, 16955229, 17401668, 18599538, 3132542, 487087, 551321, 6418146, 7731061, 8010975, 8382624, 8654117, 8899554, 911815, 917262.
- ATP [cytosol] + 3 beta-alanine [cytosol] + H2O [cytosol] => ADP [cytosol] + 3 beta-alanine [extracellular] + H+ [cytosol] + Pi [cytosol]. transport of beta-alanine (cytosol to extracellular), encoded by SLC32A1.
- beta-alanine [extracellular] => beta-alanine [cytosol]. transport of beta-alanine (cytosol to extracellular), no gene assigned. PMID 10721894, 11787643, 12269802, 12504794, 16955229, 17401668, 18599538, 3132542, 487087, 551321, 6418146, 7731061, 8010975, 8382624, 8654117, 8899554, 911815, 917262.
- beta-alanine [extracellular] + H+ [extracellular] => beta-alanine [cytosol] + H+ [cytosol]. Transport of Beta Alanine by Pat1 in Renal And Intestinal Cells, encoded by SLC36A1. PMID 17123464, 18400692, 11390972, 15345686, 18195088.
- beta-alanine [extracellular] + 2 chloride [extracellular] + 3 Na+ [extracellular] => beta-alanine [cytosol] + 2 chloride [cytosol] + 3 Na+ [cytosol]. transport of beta-alanine and chloride (cytosol to extracellular), encoded by SLC6A12.
- chloride [extracellular] + choline [extracellular] + Na+ [extracellular] => chloride [cytosol] + choline [cytosol] + Na+ [cytosol]. transport of chloride and choline (cytosol to extracellular), encoded by SLC5A7.
- choline [cytosol] <=> choline [extracellular]. transport of choline (cytosol to extracellular), encoded by SLC44A1 or SLC22A2 or SLC44A2 or SLC44A5 or SLC44A3 or SLC22A1 or SLC22A5 or SLC44A4. PMID 16636297, 18632827, 8707261.
- choline [extracellular] + Na+ [extracellular] => choline [cytosol] + Na+ [cytosol]. transport of choline (cytosol to extracellular), encoded by SLC5A7.
- choline [cytosol] <=> choline [nucleus]. transport of choline (cytosol to nucleus), no gene assigned.
- choline [cytosol] <=> choline [Golgi apparatus]. transport of choline (cytosol to Golgi apparatus), no gene assigned.
- choline [cytosol] <=> choline [endoplasmic reticulum]. transport of choline (cytosol to endoplasmic reticulum), no gene assigned.
- choline [cytosol] <=> choline [mitochondria]. transport of choline (cytosol to mitochondria), no gene assigned.
- taurine [cytosol] <=> taurine [peroxisome]. transport of taurine (cytosol to peroxisome), encoded by SLC6A6.
- Na+ [cytosol] + taurine [cytosol] <=> Na+ [peroxisome] + taurine [peroxisome]. transport of taurine (cytosol to peroxisome), encoded by SLC6A6.
- taurine [cytosol] => taurine [extracellular]. Secretion of Taurine, no gene assigned. PMID 14992263.
- 2 Na+ [extracellular] + taurine [extracellular] => 2 Na+ [cytosol] + taurine [cytosol]. transport of taurine (cytosol to extracellular), encoded by SLC6A6.
- H+ [extracellular] + taurine [extracellular] => H+ [cytosol] + taurine [cytosol]. Transport of Taurine by Pat1, encoded by SLC36A1. PMID 19074966, 18195088, 18400692, 15345686, 17123464, 11416204.
- L-cysteate [cytosol] => L-cysteate [mitochondria]. Transport of L-Cysteate, Diffusion, no gene assigned.
- estrone 3-sulfate [extracellular] => estrone 3-sulfate [cytosol]. transport of estrone 3-sulfate (cytosol to extracellular), encoded by SLCO2B1. PMID 12883891, 12856180, 11023036, 1554704, 18021224, 4553030, 793184, 8725559, 8781017, 12739169.
- estrone 3-sulfate [extracellular] + 2 Na+ [extracellular] => estrone 3-sulfate [cytosol] + 2 Na+ [cytosol]. transport of estrone 3-sulfate (cytosol to extracellular), encoded by SLC10A1 or SLC10A2.
- ATP [cytosol] + estrone 3-sulfate [extracellular] + H2O [cytosol] => ADP [cytosol] + estrone 3-sulfate [cytosol] + H+ [cytosol] + Pi [cytosol]. Estrone-Sulphate Transport by ABCa8, encoded by ABCA8.
- estrone 3-sulfate [extracellular] + (S)-2-hydroxyglutarate [cytosol] => estrone 3-sulfate [cytosol] + (S)-2-hydroxyglutarate [extracellular]. transport of (S)-2-hydroxyglutarate and estrone 3-sulfate (cytosol to extracellular), encoded by SLC22A11. PMID 18365245.
- 3 Na+ [extracellular] + (S)-2-hydroxyglutarate [extracellular] => 3 Na+ [cytosol] + (S)-2-hydroxyglutarate [cytosol]. Transport of (S)-2-hydroxyglutarate, sodium symport (NaDC3), encoded by SLC13A3. PMID 18365245, 21264516.
- 2-aminoadipate 6-semialdehyde [cytosol] + L-2-aminoadipate [mitochondria] <=> 2-aminoadipate 6-semialdehyde [mitochondria] + L-2-aminoadipate [cytosol]. transport of 2-aminoadipate 6-semialdehyde (cytosol to mitochondria), no gene assigned.
- L-2-aminoadipate [extracellular] <=> L-2-aminoadipate [cytosol]. Transport of L-2-Aminoadipate, no gene assigned.
- acetate [cytosol] <=> acetate [Golgi apparatus]. transport of acetate (cytosol to Golgi apparatus), encoded by SLC16A13.
- acetate [peroxisome] <=> acetate [cytosol]. transport of acetate (cytosol to peroxisome), encoded by PXMP2. PMID 19352492. PXMP2 forms a non-selective pore in the peroxisomal membrane; Pxmp2-/- mice keep part of this permeability (PMID:19352492)
- 2-hydroxybutyrate [extracellular] + H+ [extracellular] => 2-hydroxybutyrate [cytosol] + H+ [cytosol]. transport of 2-hydroxybutyrate (cytosol to extracellular), encoded by SLC16A7 or SLC16A3 or SLC16A1.
- decanoic acid [extracellular] <=> decanoic acid [cytosol]. transport of decanoic acid (cytosol to extracellular), encoded by SLC27A6 or FABP3 or SLC27A1 or CD36 or SLC27A3 or FABP2 or FABP1 or FABP7 or FABP5 or SLC27A4 or FABP6 or FABP4 or FABP12 or FABP9. PMID 12856180, 12883891, 11023036, 1554704, 18021224, 4553030, 793184, 8725559, 8781017, 12739169.
- ATP [cytosol] + decanoic acid [cytosol] + H2O [cytosol] => ADP [cytosol] + decanoic acid [extracellular] + H+ [cytosol] + Pi [cytosol]. ATP-Binding Cassette (ABC) Tcdb:3.A.1.211.1 (EC 1.3.1.27), encoded by ABCA1. PMID 16858612.
- heptylic acid [extracellular] <=> heptylic acid [cytosol]. transport of heptylic acid (cytosol to extracellular), encoded by SLC27A6 or FABP3 or SLC27A1 or CD36 or SLC27A3 or FABP2 or FABP1 or FABP7 or FABP5 or SLC27A4 or FABP6 or FABP4 or FABP12 or FABP9.
- hexanoic acid [extracellular] <=> hexanoic acid [cytosol]. transport of hexanoic acid (cytosol to extracellular), encoded by SLC27A6 or FABP3 or SLC27A1 or CD36 or SLC27A3 or FABP2 or FABP1 or FABP7 or FABP5 or SLC27A4 or FABP6 or FABP4 or FABP12 or FABP9.
- hexanoic acid [mitochondria] <=> hexanoic acid [cytosol]. Transport of Hexanoate (N-C6:0), Mitochondrial, no gene assigned.
- hexanoic acid [peroxisome] <=> hexanoic acid [cytosol]. Transport of Hexanoate (N-C6:0), Peroxisome, no gene assigned.
- nonanoic acid [extracellular] <=> nonanoic acid [cytosol]. transport of nonanoic acid (cytosol to extracellular), encoded by SLC27A6 or FABP3 or SLC27A1 or CD36 or SLC27A3 or FABP2 or FABP1 or FABP7 or FABP5 or SLC27A4 or FABP6 or FABP4 or FABP12 or FABP9.
- octanoic acid [extracellular] <=> octanoic acid [cytosol]. transport of octanoic acid (cytosol to extracellular), encoded by SLC27A6 or FABP3 or SLC27A1 or CD36 or SLC27A3 or FABP2 or FABP1 or FABP7 or FABP5 or SLC27A4 or FABP6 or FABP4 or FABP12 or FABP9.
- undecylic acid [extracellular] <=> undecylic acid [cytosol]. transport of undecylic acid (cytosol to extracellular), encoded by SLC27A6 or FABP3 or SLC27A1 or CD36 or SLC27A3 or FABP2 or FABP1 or FABP7 or FABP5 or SLC27A4 or FABP6 or FABP4 or FABP12 or FABP9.
- valeric acid [extracellular] <=> valeric acid [cytosol]. transport of valeric acid (cytosol to extracellular), encoded by FABP3 or SLC27A1 or CD36 or SLC27A3 or FABP2 or FABP1 or FABP7 or FABP5 or SLC27A4 or FABP6 or FABP4 or FABP12 or FABP9.
- cholesterol-ester pool [extracellular] => cholesterol-ester pool [lysosome]. transport of cholesterol-ester pool (extracellular to lysosome), encoded by SCARB1.
- cholesterol-ester pool [lysosome] => cholesterol-ester pool [endoplasmic reticulum]. transport of cholesterol-ester pool (lysosome to endoplasmic reticulum), no gene assigned.
- cholesterol-ester pool [cytosol] <=> cholesterol-ester pool [endoplasmic reticulum]. transport of cholesterol-ester pool (cytosol to endoplasmic reticulum), no gene assigned.
- 10-formyl-THF [cytosol] <=> 10-formyl-THF [mitochondria]. 10-Formyltetrahydrofolate Mitochondrial Transport via Diffusion, no gene assigned. PMID 11375437.
- provitamin D3 [endoplasmic reticulum] <=> provitamin D3 [cytosol]. Cholesterol Precursor Intracellular Transport, no gene assigned.
- ATP [cytosol] + H2O [cytosol] + provitamin D3 [cytosol] => ADP [cytosol] + H+ [cytosol] + Pi [cytosol] + provitamin D3 [extracellular]. Transport of Cholesta-5, 7-Dien-3Beta-Ol, Active Transport (EC 3.1.1.4), no gene assigned.
- provitamin D3 [cytosol] <=> provitamin D3 [extracellular]. Transport of Cholesta-5, 7-Dien-3Beta-Ol, Diffusion (EC 3.1.1.4), no gene assigned.
- acetyl-CoA [cytosol] <=> acetyl-CoA [endoplasmic reticulum]. acetyl-CoA transport, encoded by SLC33A1.
- (7Z,10Z,13Z,16Z)-docosatetraenoyl-CoA [cytosol] <=> (7Z,10Z,13Z,16Z)-docosatetraenoyl-CoA [peroxisome]. Fatty Acid Intracellular Transport, no gene assigned.
- 3 ATP [cytosol] + 7 H+ [cytosol] + 3 H2O [cytosol] => 3 ADP [cytosol] + 10 H+ [lysosome] + 3 Pi [cytosol]. V-Type ATPase, H+ Transporting, Lysosomal (EC 7.1.2.2), encoded by ((ATP6AP1 and ATP6V0A4 and ATP6V0E1 and ATP6V0B and ATP6V0D2 and ATP6V0C) or (ATP6AP1 and ATP6V0E1 and ATP6V0B and ATP6V0D2 and ATP6V0A2 and ATP6V0C) or (ATP6AP1 and ATP6V0A4 and ATP6V0E1 and ATP6V0B and ATP6V0D1 and ATP6V0C) or (ATP6V0A1 and ATP6AP1 and ATP6V0E1 and ATP6V0B and ATP6V0D2 and ATP6V0C) or (ATP6V0A1 and ATP6AP1 and ATP6V0E1 and ATP6V0B and ATP6V0D1 and ATP6V0C) or (ATP6AP1 and TCIRG1 and ATP6V0E1 and ATP6V0B and ATP6V0D1 and ATP6V0C) or (ATP6AP1 and ATP6V0E1 and ATP6V0B and ATP6V0D1 and ATP6V0A2 and ATP6V0C) or (ATP6AP1 and TCIRG1 and ATP6V0E1 and ATP6V0B and ATP6V0D2 and ATP6V0C)) and ((ATP6V1H and ATP6V1D and ATP6V1A and ATP6V1F and ATP6V1G1 and ATP6V1B2 and ATP6V1C1 and ATP6V1E2) or (ATP6V1H and ATP6V1D and ATP6V1A and ATP6V1B1 and ATP6V1F and ATP6V1G1 and ATP6V1C1 and ATP6V1E2) or (ATP6V1H and ATP6V1D and ATP6V1A and ATP6V1F and ATP6V1G1 and ATP6V1C2 and ATP6V1B2 and ATP6V1E2) or (ATP6V1H and ATP6V1D and ATP6V1A and ATP6V1F and ATP6V1E1 and ATP6V1G1 and ATP6V1B2 and ATP6V1C1) or (ATP6V1H and ATP6V1D and ATP6V1A and ATP6V1B1 and ATP6V1F and ATP6V1E1 and ATP6V1G1 and ATP6V1C1) or (ATP6V1H and ATP6V1D and ATP6V1A and ATP6V1F and ATP6V1B2 and ATP6V1C1 and ATP6V1G2 and ATP6V1E2) or (ATP6V1H and ATP6V1D and ATP6V1A and ATP6V1F and ATP6V1C2 and ATP6V1B2 and ATP6V1G2 and ATP6V1E2) or (ATP6V1H and ATP6V1D and ATP6V1A and ATP6V1F and ATP6V1E1 and ATP6V1B2 and ATP6V1C1 and ATP6V1G2) or (ATP6V1H and ATP6V1D and ATP6V1A and ATP6V1B1 and ATP6V1F and ATP6V1E1 and ATP6V1G3 and ATP6V1C1) or (ATP6V1H and ATP6V1D and ATP6V1A and ATP6V1F and ATP6V1C2 and ATP6V1B2 and ATP6V1G3 and ATP6V1E2) or (ATP6V1H and ATP6V1D and ATP6V1A and ATP6V1B1 and ATP6V1F and ATP6V1E1 and ATP6V1C2 and ATP6V1G2) or (ATP6V1H and ATP6V1D and ATP6V1A and ATP6V1B1 and ATP6V1F and ATP6V1C2 and ATP6V1G2 and ATP6V1E2) or (ATP6V1H and ATP6V1D and ATP6V1A and ATP6V1B1 and ATP6V1F and ATP6V1E1 and ATP6V1C1 and ATP6V1G2) or (ATP6V1H and ATP6V1D and ATP6V1A and ATP6V1F and ATP6V1B2 and ATP6V1G3 and ATP6V1C1 and ATP6V1E2) or (ATP6V1H and ATP6V1D and ATP6V1A and ATP6V1F and ATP6V1E1 and ATP6V1B2 and ATP6V1G3 and ATP6V1C1) or (ATP6V1H and ATP6V1D and ATP6V1A and ATP6V1B1 and ATP6V1F and ATP6V1C1 and ATP6V1G2 and ATP6V1E2) or (ATP6V1H and ATP6V1D and ATP6V1A and ATP6V1B1 and ATP6V1F and ATP6V1G3 and ATP6V1C1 and ATP6V1E2) or (ATP6V1H and ATP6V1D and ATP6V1A and ATP6V1F and ATP6V1E1 and ATP6V1C2 and ATP6V1B2 and ATP6V1G3) or (ATP6V1H and ATP6V1D and ATP6V1A and ATP6V1F and ATP6V1E1 and ATP6V1C2 and ATP6V1B2 and ATP6V1G2) or (ATP6V1H and ATP6V1D and ATP6V1A and ATP6V1B1 and ATP6V1F and ATP6V1E1 and ATP6V1C2 and ATP6V1G3) or (ATP6V1H and ATP6V1D and ATP6V1A and ATP6V1B1 and ATP6V1F and ATP6V1C2 and ATP6V1G3 and ATP6V1E2) or (ATP6V1H and ATP6V1D and ATP6V1A and ATP6V1B1 and ATP6V1F and ATP6V1G1 and ATP6V1C2 and ATP6V1E2) or (ATP6V1H and ATP6V1D and ATP6V1A and ATP6V1B1 and ATP6V1F and ATP6V1E1 and ATP6V1G1 and ATP6V1C2) or (ATP6V1H and ATP6V1D and ATP6V1A and ATP6V1F and ATP6V1E1 and ATP6V1G1 and ATP6V1C2 and ATP6V1B2)). PMID 10224039, 12628346, 33065002.
- Beta-Tocopherol [extracellular] => Beta-Tocopherol [cytosol]. Beta-Tocopherol (Vit. E) Transport, no gene assigned.
- benzoate [extracellular] <=> benzoate [cytosol]. Benzoate Transport (Diffusion) (EC 3.5.1.6), no gene assigned.
- benzoate [cytosol] <=> benzoate [endoplasmic reticulum]. Benzene Transporter, Endoplasmic Reticulum, no gene assigned.
- benzoate [cytosol] <=> benzoate [mitochondria]. Intracellular Transport of Benzoate, no gene assigned.
- CDP-diacylglycerol-LD-PI pool [cytosol] <=> CDP-diacylglycerol-LD-PI pool [mitochondria]. Intracellular Transport (EC 1.1.1.197), no gene assigned.
- (7Z,10Z,13Z,16Z,19Z)-docosapentaenoyl-CoA [cytosol] <=> (7Z,10Z,13Z,16Z,19Z)-docosapentaenoyl-CoA [peroxisome]. Fatty Acid Intracellular Transport, no gene assigned.
- CO2 [nucleus] <=> CO2 [cytosol]. CO2 Nuclear Transport via Diffusion, no gene assigned.
- ceramide-1P pool [cytosol] <=> ceramide-1P pool [extracellular]. Crmp Hs Transport (EC 2.7.7.15), no gene assigned. PMID 15585321.
- 4,8-dimethylnonanoylcarnitine [peroxisome] <=> 4,8-dimethylnonanoylcarnitine [mitochondria]. Carnitine Transport Peroxisome to Mitochondria, no gene assigned. PMID 12814641, 15464416.
- 1,2-diacylglycerol-LD-TAG pool [endoplasmic reticulum] => 1,2-diacylglycerol-LD-TAG pool [cytosol]. Transport of Diacylglycerol, Endoplasmatic Reticulum (EC 3.5.4.4), no gene assigned.
- 1,2-diacylglycerol-LD-TAG pool [extracellular] <=> 1,2-diacylglycerol-LD-TAG pool [cytosol]. Diacylglycerol Transport (EC 2.7.1.107), no gene assigned.
- 1,2-diacylglycerol-LD-TAG pool [nucleus] <=> 1,2-diacylglycerol-LD-TAG pool [cytosol]. transport of 1,2-diacylglycerol-LD-TAG pool (cytosol to nucleus), no gene assigned. PMID 29937227, 32530796. Lipid with no transporter: the outer nuclear membrane is continuous with the ER and joins the inner nuclear membrane at the nuclear pores, so the lipid reaches the nuclear envelope and inner nuclear membrane by lateral diffusion in this continuous membrane (PMID:29937227, PMID:32530796).
- pentanoyl-CoA [cytosol] <=> pentanoyl-CoA [mitochondria]. transport of pentanoyl-CoA (cytosol to mitochondria), no gene assigned.
- heptanoyl-CoA [cytosol] <=> heptanoyl-CoA [mitochondria]. transport of heptanoyl-CoA (cytosol to mitochondria), no gene assigned.
- octanoyl-CoA [cytosol] <=> octanoyl-CoA [mitochondria]. transport of octanoyl-CoA (cytosol to mitochondria), no gene assigned.
- nonanoyl-CoA [cytosol] <=> nonanoyl-CoA [mitochondria]. transport of nonanoyl-CoA (cytosol to mitochondria), no gene assigned.
- decanoyl-CoA [cytosol] <=> decanoyl-CoA [mitochondria]. transport of decanoyl-CoA (cytosol to mitochondria), no gene assigned.
- undecanoyl-CoA [cytosol] <=> undecanoyl-CoA [mitochondria]. transport of undecanoyl-CoA (cytosol to mitochondria), no gene assigned.
- dihydrofolate [cytosol] <=> dihydrofolate [mitochondria]. Dihydrofolate Reversible Mitochondrial Transport (EC 2.8.2.2), no gene assigned. PMID 11375437.
- (3R)-phytanic acid [extracellular] <=> (3R)-phytanic acid [cytosol]. transport of (3R)-phytanic acid (cytosol to extracellular) (EC 1.14.99.1), no gene assigned.
- (3R)-phytanic acid [cytosol] => (3R)-phytanic acid [peroxisome]. transport of (3R)-phytanic acid (cytosol to peroxisome), no gene assigned.
- ATP [cytosol] + 2 H2O [cytosol] + (3R)-phytanoyl-CoA [cytosol] <=> ADP [cytosol] + CoA [cytosol] + 2 H+ [cytosol] + (3R)-phytanic acid [peroxisome] + Pi [cytosol]. ATP binding cassette subfamily D ((3R)-phytanoyl-CoA), encoded by ABCD3. PMID 24333844, 33500543.
- PI pool [cytosol] <=> PI pool [endoplasmic reticulum]. transport of PI pool (cytosol to endoplasmic reticulum), no gene assigned.
- ATP [cytosol] + bile-PC pool [cytosol] + H2O [cytosol] => ADP [cytosol] + bile-PC pool [extracellular] + H+ [cytosol] + Pi [cytosol]. transport of bile-PC pool (cytosol to extracellular), encoded by ABCB4. PMID 12663868, 16622704, 17404808.
- acyl-CoA pool [cytosol] => acyl-CoA pool [mitochondria]. transport of acyl-CoA pool (cytosol to mitochondria), no gene assigned. PMID 1550861.
- CL pool [cytosol] <=> CL pool [mitochondria]. transport of CL pool (cytosol to mitochondria), no gene assigned.
- CDP-diacylglycerol-LD-PI pool [lysosome] => CDP-diacylglycerol-LD-PI pool [endoplasmic reticulum]. transport of CDP-diacylglycerol-LD-PI pool (lysosome to endoplasmic reticulum), no gene assigned.
- CDP-ethanolamine [cytosol] <=> CDP-ethanolamine [Golgi apparatus]. transport of CDP-ethanolamine (cytosol to Golgi apparatus), no gene assigned.
- TAG-LD pool [cytosol] <=> TAG-LD pool [endoplasmic reticulum]. transport of TAG-LD pool (cytosol to endoplasmic reticulum), encoded by DAGLA or DAGLB. PMID 10856719.
- GO3P [peroxisome] => GO3P [cytosol]. transport of GO3P (cytosol to peroxisome), no gene assigned. PMID 11275267.
- CMP [cytosol] <=> CMP [Golgi apparatus]. transport of CMP (cytosol to Golgi apparatus), no gene assigned.
- ceramide pool [cytosol] <=> ceramide pool [endoplasmic reticulum]. transport of ceramide pool (cytosol to endoplasmic reticulum), encoded by CERT1 or VAPB or CSNK1G2 or PPM1L or PRKD1. PMID 10856719.
- ceramide pool [cytosol] => ceramide pool [Golgi apparatus]. transport of ceramide pool (cytosol to Golgi apparatus), encoded by CERT1.
- CoA [cytosol] <=> CoA [Golgi apparatus]. transport of CoA (cytosol to Golgi apparatus), no gene assigned.
- glucosylceramide pool [cytosol] => glucosylceramide pool [endoplasmic reticulum]. transport of glucosylceramide pool (cytosol to endoplasmic reticulum), encoded by CERT1. PMID 10856719.
- glucosylceramide pool [cytosol] <=> glucosylceramide pool [lysosome]. transport of glucosylceramide pool (cytosol to lysosome), no gene assigned.
- glucosylceramide pool [cytosol] <=> glucosylceramide pool [extracellular]. transport of glucosylceramide pool (cytosol to extracellular), encoded by GLTP.
- ATP [Golgi apparatus] + glucosylceramide pool [extracellular] + H2O [Golgi apparatus] => ADP [Golgi apparatus] + glucosylceramide pool [Golgi apparatus] + H+ [Golgi apparatus] + Pi [Golgi apparatus]. Endocytosis of Glucosylceramide, no gene assigned.
- glucosylceramide pool [cytosol] <=> glucosylceramide pool [Golgi apparatus]. transport of glucosylceramide pool (cytosol to Golgi apparatus), encoded by CERT1.
- glucosylceramide pool [Golgi apparatus] => glucosylceramide pool [extracellular]. Vesicle Transport of Glucosylceramide from Golgi to Extracellular, no gene assigned.
- ATP [lysosome] + glucosylceramide pool [extracellular] + H2O [lysosome] => ADP [lysosome] + glucosylceramide pool [lysosome] + H+ [lysosome] + Pi [lysosome]. Endocytosis of Glucosylceramide, no gene assigned.
- SM pool [cytosol] <=> SM pool [endoplasmic reticulum]. transport of SM pool (cytosol to endoplasmic reticulum), no gene assigned.
- sphingosine-1-phosphate [cytosol] <=> sphingosine-1-phosphate [extracellular]. transport of sphingosine-1-phosphate (cytosol to extracellular), no gene assigned.
- D-galactosyl-N-acylsphingosine [cytosol] <=> D-galactosyl-N-acylsphingosine [lysosome]. transport of D-galactosyl-N-acylsphingosine (cytosol to lysosome), no gene assigned.
- SM pool [cytosol] <=> SM pool [lysosome]. transport of SM pool (cytosol to lysosome), no gene assigned.
- SM pool [lysosome] => SM pool [endoplasmic reticulum]. transport of SM pool (lysosome to endoplasmic reticulum), no gene assigned.
- sphingosine [cytosol] <=> sphingosine [lysosome]. transport of sphingosine (cytosol to lysosome), no gene assigned.
- globotriaosylceramide [cytosol] <=> globotriaosylceramide [lysosome]. transport of globotriaosylceramide (cytosol to lysosome), no gene assigned.
- GM1 [cytosol] <=> GM1 [lysosome]. transport of GM1 (cytosol to lysosome), no gene assigned.
- psychosine [cytosol] <=> psychosine [lysosome]. transport of psychosine (cytosol to lysosome), no gene assigned.
- PAPS [cytosol] <=> PAPS [lysosome]. transport of PAPS (cytosol to lysosome), no gene assigned.
- 5(S)-HPETE [cytosol] <=> 5(S)-HPETE [mitochondria]. transport of 5(S)-HPETE (cytosol to mitochondria), no gene assigned.
- 5(S)-HETE [cytosol] => 5(S)-HETE [endoplasmic reticulum]. transport of 5(S)-HETE (cytosol to endoplasmic reticulum), no gene assigned.
- GSH [cytosol] <=> GSH [endoplasmic reticulum]. transport of GSH (cytosol to endoplasmic reticulum), no gene assigned.
- farnesyl-PP [peroxisome] <=> farnesyl-PP [cytosol]. Lipid, Flip-Flop Intracellular Transport (EC 6.3.2.17), no gene assigned. PMID 12840657.
- farnesyl-PP [cytosol] <=> farnesyl-PP [endoplasmic reticulum]. Transport of Farnesyl Diphosphate into the Endoplasmic Reticulum, no gene assigned. required for cholesterol synthesis in E.R.
- farnesyl-PP [peroxisome] <=> farnesyl-PP [endoplasmic reticulum]. Lipid, Flip-Flop Intracellular Transport (EC 6.3.2.17), no gene assigned. PMID 12121718, 12840657, 14713247.
- Ley Glycolipid [extracellular] <=> Ley Glycolipid [cytosol]. Blood Group Intracellular Transport, no gene assigned.
- Ley Glycolipid [Golgi apparatus] <=> Ley Glycolipid [cytosol]. Blood Group Intracellular Transport, no gene assigned.
- acetyl-CoA [cytosol] <=> acetyl-CoA [nucleus]. transport of acetyl-CoA (cytosol to nucleus), no gene assigned.
- H+ [cytosol] <=> H+ [nucleus]. transport of H+ (cytosol to nucleus), no gene assigned.
- 20-COOH-LTB4 [cytosol] <=> 20-COOH-LTB4 [peroxisome]. transport of 20-COOH-LTB4 (cytosol to peroxisome), no gene assigned.
- 5-oxo-6-trans-LTB4 [cytosol] <=> 5-oxo-6-trans-LTB4 [endoplasmic reticulum]. transport of 5-oxo-6-trans-LTB4 (cytosol to endoplasmic reticulum), no gene assigned.
- 5-oxo-6-trans-LTB4 [cytosol] <=> 5-oxo-6-trans-LTB4 [peroxisome]. transport of 5-oxo-6-trans-LTB4 (cytosol to peroxisome), no gene assigned.
- 5-oxo-6-trans-LTB4 [cytosol] <=> 5-oxo-6-trans-LTB4 [mitochondria]. transport of 5-oxo-6-trans-LTB4 (cytosol to mitochondria), no gene assigned.
- 3-oxo-10(R)-hydroxy-octadeca-(6E,8E,12Z)-trienoate [cytosol] <=> 3-oxo-10(R)-hydroxy-octadeca-(6E,8E,12Z)-trienoate [peroxisome]. transport of 3-oxo-10(R)-hydroxy-octadeca... (cytosol to peroxisome), no gene assigned.
- 3-oxo-10(R)-hydroxy-octadeca-(6E,8E,12Z)-trienoate [cytosol] <=> 3-oxo-10(R)-hydroxy-octadeca-(6E,8E,12Z)-trienoate [mitochondria]. transport of 3-oxo-10(R)-hydroxy-octadeca... (cytosol to mitochondria), no gene assigned.
- 5-oxo-(6E)-12-epi-LTB4 [cytosol] <=> 5-oxo-(6E)-12-epi-LTB4 [mitochondria]. transport of 5-oxo-(6E)-12-epi-LTB4 (cytosol to mitochondria), no gene assigned.
- 5-oxo-(6E)-12-epi-LTB4 [cytosol] <=> 5-oxo-(6E)-12-epi-LTB4 [peroxisome]. transport of 5-oxo-(6E)-12-epi-LTB4 (cytosol to peroxisome), no gene assigned.
- 5-oxo-(6E)-12-epi-LTB4 [cytosol] <=> 5-oxo-(6E)-12-epi-LTB4 [endoplasmic reticulum]. transport of 5-oxo-(6E)-12-epi-LTB4 (cytosol to endoplasmic reticulum), no gene assigned.
- 3-oxo-10(S)-hydroxy-octadeca-(6E,8E,12Z)-trienoate [cytosol] <=> 3-oxo-10(S)-hydroxy-octadeca-(6E,8E,12Z)-trienoate [peroxisome]. transport of 3-oxo-10(S)-hydroxy-octadeca... (cytosol to peroxisome), no gene assigned.
- 3-oxo-10(S)-hydroxy-octadeca-(6E,8E,12Z)-trienoate [cytosol] <=> 3-oxo-10(S)-hydroxy-octadeca-(6E,8E,12Z)-trienoate [mitochondria]. transport of 3-oxo-10(S)-hydroxy-octadeca... (cytosol to mitochondria), no gene assigned.
- 10,11-dihydro-20-trihydroxy-LTB4 [endoplasmic reticulum] => 10,11-dihydro-20-trihydroxy-LTB4 [cytosol]. transport of 10,11-dihydro-20-trihydroxy-LTB4 (cytosol to endoplasmic reticulum), no gene assigned.
- 20-COOH-10,11-dihydro-LTB4 [cytosol] <=> 20-COOH-10,11-dihydro-LTB4 [peroxisome]. transport of 20-COOH-10,11-dihydro-LTB4 (cytosol to peroxisome), no gene assigned.
- 20-COOH-10,11-dihydro-LTB4 [cytosol] <=> 20-COOH-10,11-dihydro-LTB4 [mitochondria]. transport of 20-COOH-10,11-dihydro-LTB4 (cytosol to mitochondria), no gene assigned.